consensus_com (YunliEricHsieh/IMIC): Reactions with no subsystem (part 81 of 162)
Organism: an organism or community that the file does not name
46886 reactions and 11786 genes.

21733. MNXR107916_c5
   MNXM1 + MNXM738702 + MNXM1107985 → MNXM5 + MNXM735341  (cytosol_5)
   Genes: HLX47_RS08335

21734. MNXR109317_c5
   H2O + MNXM5 + MNXM831 → 2 MNXM1 + MNXM738702 + MNXM2800  (cytosol_5)
   Genes: HLX47_RS02115 or HLX47_RS05540 or HLX47_RS05580 or HLX47_RS06180 or HLX47_RS12220 or HLX47_RS13135 or HLX47_RS13245 or HLX47_RS13790

21735. MNXR102132_c5
   MNXM1 + MNXM1037 → MNXM13 + MNXM1895  (cytosol_5)

21736. MNXR100083_c5
   MNXM8 + H2O + MNXM1895 → 2 MNXM1 + MNXM10 + MNXM1312  (cytosol_5)
   Genes: HLX47_RS02115 or HLX47_RS05275 or HLX47_RS05540 or HLX47_RS05580 or HLX47_RS06180 or HLX47_RS12220 or HLX47_RS13135 or HLX47_RS13245 or HLX47_RS13790

21737. MNXR152733_c5_r
   MNXM1 + MNXM10 + MNXM731281 → MNXM8 + MNXM1018  (cytosol_5)

21738. MNXR146426_c5
   MNXM8 + MNXM739347 → MNXM1 + MNXM10 + MNXM740870  (cytosol_5)
   Genes: HLX47_RS07105

21739. MNXR95708_c5_r
   MNXM1 + MNXM10 + MNXM736417 → MNXM8 + MNXM729800  (cytosol_5)
   Genes: HLX47_RS07950

21740. MNXR105152_c5
   MNXM8 + MNXM733673 → MNXM1 + MNXM10 + MNXM1088  (cytosol_5)
   Genes: HLX47_RS07700

21741. MNXR107837_c5_r
   MNXM1 + MNXM738702 + MNXM1088 → MNXM5 + MNXM733673  (cytosol_5)
   Genes: HLX47_RS07695 and HLX47_RS07700

21742. MNXR109459_c5
   H2O + MNXM5 + MNXM4077 → 2 MNXM1 + MNXM738702 + MNXM3331  (cytosol_5)
   Genes: HLX47_RS02115 or HLX47_RS05275 or HLX47_RS05540 or HLX47_RS05580 or HLX47_RS06180 or HLX47_RS11710 or HLX47_RS12220 or HLX47_RS13135 or HLX47_RS13245 or HLX47_RS13790

21743. MNXR145813_c5
   MNXM1 + 2 H2O + MNXM5613 → MNXM729302 + MNXM733981  (cytosol_5)
   Genes: HLX47_RS01905

21744. MNXR100086_c5_r
   MNXM1 + MNXM20 + MNXM738702 + MNXM729302 → MNXM741173 + H2O + MNXM5  (cytosol_5)
   Genes: HLX47_RS01475 and HLX47_RS07845 and HLX47_RS07840 or HLX47_RS10705

21745. MNXR109745_c5
   H2O + MNXM5 + MNXM6361 → 2 MNXM1 + MNXM738702 + MNXM6362  (cytosol_5)
   Genes: HLX47_RS02115 or HLX47_RS05275 or HLX47_RS05540 or HLX47_RS05580 or HLX47_RS06180 or HLX47_RS11710 or HLX47_RS12220 or HLX47_RS13135 or HLX47_RS13245 or HLX47_RS13790

21746. MNXR105362_c5
   MNXM1 + MNXM741173 + MNXM1105116 → H2O + MNXM13 + MNXM1104882  (cytosol_5)
   Genes: HLX47_RS07615

21747. MNXR108560_c5_r
   H2O + MNXM1104882 → MNXM741173 + MNXM4482  (cytosol_5)
   Genes: HLX47_RS07615

21748. MNXR108560_c5
   MNXM741173 + MNXM4482 → H2O + MNXM1104882  (cytosol_5)
   Genes: HLX47_RS07615

21749. MNXR145080_c5
   MNXM3 + MNXM741173 + MNXM90886 → MNXM11 + MNXM728294 + MNXM731032  (cytosol_5)
   Genes: HLX47_RS01750

21750. MNXR154162_c5_r
   MNXM728294 + MNXM1104266 → MNXM727276 + MNXM1092501  (cytosol_5)
   Genes: HLX47_RS07335

21751. MNXR188878_c5
   MNXM3 + MNXM727276 + MNXM25 → MNXM9 + MNXM1104774 + MNXM40333  (cytosol_5)
   Genes: HLX47_RS08395 and HLX47_RS08400

21752. MNXR188878_c5_r
   MNXM9 + MNXM1104774 + MNXM40333 → MNXM3 + MNXM727276 + MNXM25  (cytosol_5)
   Genes: HLX47_RS08395 and HLX47_RS08400

21753. MNXR188882_c5
   MNXM727276 + MNXM25 + MNXM1103553 → MNXM9 + MNXM1104774 + MNXM1103285  (cytosol_5)
   Genes: HLX47_RS08395 and HLX47_RS08400

21754. MNXR188121_c5_r
   MNXM1103285 + MNXM735047 → MNXM286 + MNXM1101285  (cytosol_5)

21755. MNXR97173_c5
   H2O + MNXM286 → MNXM1 + MNXM11 + MNXM432  (cytosol_5)
   Genes: HLX47_RS08805

21756. MNXR108581_c5
   MNXM1 + MNXM3 + MNXM1137660 → MNXM40333 + MNXM4296  (cytosol_5)
   Genes: HLX47_RS11040

21757. MNXR190163_c5_r
   MNXM40333 + MNXM1104559 → MNXM728294 + MNXM1103428  (cytosol_5)
   Genes: HLX47_RS03805

21758. MNXR189682_c5
   MNXM1104207 + MNXM1103428 → MNXM1 + MNXM1104559 + MNXM1103302  (cytosol_5)
   Genes: HLX47_RS02615

21759. MNXR136256_c5_r
   MNXM1103302 + MNXM11358 → MNXM66 + MNXM8377  (cytosol_5)
   Genes: HLX47_RS08210

21760. MNXR99879_c5
   MNXM12236 + MNXM66 → MNXM77 + MNXM12233  (cytosol_5)
   Genes: HLX47_RS08105

21761. MNXR101551_c5
   MNXM77 → MNXM9 + MNXM310  (cytosol_5)
   Genes: none (spontaneous)

21762. MNXR100354_c5
   H2O + MNXM310 → MNXM1 + MNXM731834  (cytosol_5)
   Genes: HLX47_RS12865

21763. MNXR148671_c5
   MNXM1 + MNXM735438 + MNXM738702 + MNXM733481 → H2O + MNXM5 + MNXM727308  (cytosol_5)
   Genes: HLX47_RS12745

21764. MNXR109746_c5
   H2O + MNXM5 + MNXM4040 → 2 MNXM1 + MNXM738702 + MNXM4661  (cytosol_5)
   Genes: HLX47_RS02115 or HLX47_RS05275 or HLX47_RS05540 or HLX47_RS05580 or HLX47_RS06180 or HLX47_RS11710 or HLX47_RS12220 or HLX47_RS13135 or HLX47_RS13245 or HLX47_RS13790

21765. MNXR132730_c5
   2 MNXM1 + H2O + MNXM1015 → MNXM13 + MNXM729302 + MNXM9987  (cytosol_5)
   Genes: HLX47_RS07685 or HLX47_RS07675

21766. MNXR107070_c5_r
   MNXM729302 + MNXM2141 → MNXM741173 + MNXM255  (cytosol_5)
   Genes: HLX47_RS05010

21767. MNXR107069_c5
   MNXM3 + MNXM741173 + MNXM255 → MNXM1 + MNXM9 + MNXM40333 + MNXM3307  (cytosol_5)
   Genes: HLX47_RS08065

21768. MNXR146717_c5
   4 MNXM1 + MNXM726770 → 4 MNXM13 + MNXM1322  (cytosol_5)
   Genes: HLX47_RS08460

21769. MNXR134580_c5
   MNXM1 + H2O + MNXM1545 → MNXM13 + MNXM729302 + MNXM117  (cytosol_5)
   Genes: HLX47_RS11615

21770. MNXR105149_c5
   MNXM3 + MNXM60 + MNXM117 → MNXM1 + MNXM9 + MNXM40333 + MNXM1122  (cytosol_5)
   Genes: HLX47_RS03200 or HLX47_RS02830 or HLX47_RS09995 and HLX47_RS09665

21771. MNXR110325_c5
   MNXM1 + MNXM738702 + MNXM727079 → H2O + MNXM5 + MNXM734430  (cytosol_5)
   Genes: HLX47_RS10575

21772. MNXR109771_c5
   H2O + MNXM5 + MNXM858 → 2 MNXM1 + MNXM738702 + MNXM573  (cytosol_5)
   Genes: HLX47_RS11710

21773. MNXR110326_c5
   MNXM1 + MNXM738702 + MNXM3639 → H2O + MNXM5 + MNXM114386  (cytosol_5)
   Genes: HLX47_RS10575

21774. MNXR109861_c5
   MNXM5 + MNXM582 → MNXM1 + MNXM936 + MNXM738702  (cytosol_5)
   Genes: HLX47_RS00735 or HLX47_RS03480 or HLX47_RS02200

21775. MNXR110357_c5
   MNXM1 + MNXM738702 + MNXM3506 → MNXM5 + MNXM735225  (cytosol_5)
   Genes: HLX47_RS08335

21776. MNXR145410_c5
   MNXM5 + MNXM732881 → MNXM1 + MNXM738702 + MNXM310  (cytosol_5)
   Genes: HLX47_RS00735 or HLX47_RS02200 or HLX47_RS11400

21777. MNXR141366_c5
   MNXM1 + MNXM738702 + MNXM4498 → MNXM5 + MNXM739671  (cytosol_5)
   Genes: HLX47_RS08335

21778. MNXR110840_c5
   MNXM5 + MNXM726277 → MNXM1 + MNXM738702 + MNXM741595  (cytosol_5)
   Genes: HLX47_RS12785

21779. MNXR110394_c5
   MNXM1 + MNXM738702 + MNXM2221 → H2O + MNXM5 + MNXM740627  (cytosol_5)
   Genes: HLX47_RS10575

21780. MNXR111077_c5
   H2O + MNXM5 + MNXM2283 → 2 MNXM1 + MNXM738702 + MNXM726760  (cytosol_5)
   Genes: HLX47_RS11710

21781. MNXR151576_c5
   MNXM1 + MNXM20 + MNXM799 → MNXM13 + MNXM23 + MNXM727528  (cytosol_5)
   Genes: HLX47_RS10325

21782. MNXR113514_c5
   MNXM23 + MNXM361 → MNXM1 + H2O + MNXM1137652  (cytosol_5)
   Genes: HLX47_RS02215

21783. MNXR113514_c5_r
   MNXM1 + H2O + MNXM1137652 → MNXM23 + MNXM361  (cytosol_5)
   Genes: HLX47_RS02215

21784. MNXR95696_c5_r
   MNXM23 + MNXM331 → MNXM20 + MNXM1105731  (cytosol_5)
   Genes: HLX47_RS11240

21785. MNXR97134_c5
   H2O + MNXM735438 + MNXM1105731 → MNXM23 + MNXM729302 + MNXM732620  (cytosol_5)
   Genes: HLX47_RS13640

21786. MNXR153318_c5_r
   MNXM23 + MNXM739945 → MNXM90136  (cytosol_5)

21787. MNXR153318_c5
   MNXM90136 → MNXM23 + MNXM739945  (cytosol_5)

21788. MNXR101037_c5_r
   MNXM1 + MNXM10 + MNXM23 → MNXM8 + MNXM731834  (cytosol_5)
   Genes: HLX47_RS06105

21789. MNXR101281_c5_r
   MNXM731834 → MNXM731835  (cytosol_5)
   Genes: HLX47_RS05465 or HLX47_RS11300

21790. MNXR159510_c5
   MNXM12236 + MNXM731835 → MNXM23 + MNXM12233  (cytosol_5)
   Genes: HLX47_RS09130

21791. MNXR101040_c5_r
   MNXM1 + MNXM10 + MNXM23 → MNXM8 + MNXM731835  (cytosol_5)
   Genes: HLX47_RS05840 or HLX47_RS11300

21792. MNXR101281_c5
   MNXM731835 → MNXM731834  (cytosol_5)
   Genes: HLX47_RS05465 or HLX47_RS11300

21793. MNXR101273_c5
   MNXM731835 + MNXM232 → MNXM23 + MNXM191  (cytosol_5)
   Genes: HLX47_RS11300 and HLX47_RS05840

21794. MNXR105217_c5_r
   MNXM23 + MNXM199 → MNXM732866 + MNXM1105732  (cytosol_5)
   Genes: HLX47_RS00865

21795. MNXR154652_c5_r
   MNXM1105732 + MNXM142 → H2O + MNXM1092536  (cytosol_5)
   Genes: HLX47_RS02845

21796. MNXR154652_c5
   H2O + MNXM1092536 → MNXM1105732 + MNXM142  (cytosol_5)
   Genes: HLX47_RS02845

21797. MNXR154654_c5_r
   MNXM1105732 + MNXM29 → H2O + MNXM1092540  (cytosol_5)
   Genes: HLX47_RS02845

21798. MNXR154654_c5
   H2O + MNXM1092540 → MNXM1105732 + MNXM29  (cytosol_5)
   Genes: HLX47_RS02845

21799. MNXR137143_c5_r
   MNXM741173 + MNXM1105732 → H2O + MNXM8263  (cytosol_5)
   Genes: HLX47_RS02845

21800. MNXR137143_c5
   H2O + MNXM8263 → MNXM741173 + MNXM1105732  (cytosol_5)
   Genes: HLX47_RS02845

21801. MNXR154656_c5_r
   MNXM1105732 + MNXM1107769 → H2O + MNXM1092538  (cytosol_5)
   Genes: HLX47_RS02845

21802. MNXR154656_c5
   H2O + MNXM1092538 → MNXM1105732 + MNXM1107769  (cytosol_5)
   Genes: HLX47_RS02845

21803. MNXR104504_c5_r
   MNXM1105732 + MNXM392 → MNXM23 + MNXM737787  (cytosol_5)
   Genes: HLX47_RS11110

21804. MNXR145548_c5_r
   MNXM25 + MNXM23 → MNXM1104204  (cytosol_5)

21805. MNXR145548_c5
   MNXM1104204 → MNXM25 + MNXM23  (cytosol_5)

21806. MNXR152788_c5_r
   MNXM23 + MNXM1105881 → MNXM1106046  (cytosol_5)
   Genes: HLX47_RS06460

21807. MNXR152788_c5
   MNXM1106046 → MNXM23 + MNXM1105881  (cytosol_5)
   Genes: HLX47_RS06460

21808. MNXR190176_c5
   MNXM3 + MNXM1105881 → MNXM1 + MNXM40333 + MNXM1105998  (cytosol_5)
   Genes: HLX47_RS05380 or HLX47_RS05860

21809. MNXR95804_c5
   MNXM1105998 → MNXM1105999  (cytosol_5)
   Genes: HLX47_RS06445

21810. MNXR95804_c5_r
   MNXM1105999 → MNXM1105998  (cytosol_5)
   Genes: HLX47_RS06445

21811. MNXR97525_c5
   MNXM1 + MNXM738702 + MNXM606 → H2O + MNXM5 + MNXM132  (cytosol_5)
   Genes: HLX47_RS02610

21812. MNXR111770_c5
   MNXM132 → MNXM1 + MNXM11 + MNXM3288  (cytosol_5)

21813. MNXR145327_c5
   MNXM1 + MNXM731940 + MNXM727677 → MNXM13 + MNXM727386 + MNXM740696  (cytosol_5)
   Genes: HLX47_RS06920 or HLX47_RS10575 or HLX47_RS10580

21814. MNXR152672_c5_r
   MNXM1 + MNXM738702 + MNXM727386 → MNXM5 + MNXM728726  (cytosol_5)
   Genes: HLX47_RS06920 or HLX47_RS12600

21815. MNXR152666_c5
   MNXM5 + MNXM733097 → MNXM1 + MNXM738702 + MNXM728603  (cytosol_5)
   Genes: HLX47_RS06920 or HLX47_RS12600

21816. MNXR149087_c5
   MNXM1 + MNXM738702 + MNXM728724 → MNXM5 + MNXM728548  (cytosol_5)
   Genes: HLX47_RS06920 or HLX47_RS10465

21817. MNXR152676_c5
   MNXM5 + MNXM733050 → MNXM1 + MNXM738702 + MNXM728607  (cytosol_5)
   Genes: HLX47_RS06920 or HLX47_RS12600

21818. MNXR149069_c5
   MNXM1 + MNXM738702 + MNXM728591 → MNXM5 + MNXM728540  (cytosol_5)
   Genes: HLX47_RS06920 or HLX47_RS10465

21819. MNXR152672_c5
   MNXM5 + MNXM728726 → MNXM1 + MNXM738702 + MNXM727386  (cytosol_5)
   Genes: HLX47_RS06920 or HLX47_RS12600

21820. MNXR148728_c5
   MNXM1 + MNXM738702 + MNXM728706 → MNXM5 + MNXM728734  (cytosol_5)
   Genes: HLX47_RS10465

21821. MNXR152659_c5
   MNXM5 + MNXM733306 → MNXM1 + MNXM738702 + MNXM728599  (cytosol_5)
   Genes: HLX47_RS06920 or HLX47_RS12600

21822. MNXR149094_c5
   MNXM1 + MNXM738702 + MNXM728711 → MNXM5 + MNXM728536  (cytosol_5)
   Genes: HLX47_RS06920 or HLX47_RS10465

21823. MNXR152680_c5
   MNXM5 + MNXM725897 → MNXM1 + MNXM738702 + MNXM728611  (cytosol_5)
   Genes: HLX47_RS06920 or HLX47_RS12600

21824. MNXR148949_c5
   MNXM1 + MNXM738702 + MNXM728708 → MNXM5 + MNXM726235  (cytosol_5)
   Genes: HLX47_RS06920 or HLX47_RS10465

21825. MNXR152663_c5
   MNXM5 + MNXM728567 → MNXM1 + MNXM738702 + MNXM728615  (cytosol_5)
   Genes: HLX47_RS06920 or HLX47_RS12600

21826. MNXR149077_c5
   MNXM1 + MNXM738702 + MNXM733433 → MNXM5 + MNXM728618  (cytosol_5)
   Genes: HLX47_RS06920 or HLX47_RS10465

21827. MNXR99642_c5
   MNXM1 + MNXM5 + 2 MNXM169 → MNXM738702 + 2 MNXM178  (cytosol_5)
   Genes: HLX47_RS04580

21828. MNXR159749_c5
   H2O + MNXM738702 → MNXM1093419  (cytosol_5)
   Genes: none (spontaneous)

21829. MNXR159752_c5
   MNXM1093419 → MNXM1093420  (cytosol_5)
   Genes: HLX47_RS06710

21830. MNXR159752_c5_r
   MNXM1093420 → MNXM1093419  (cytosol_5)
   Genes: HLX47_RS06710

21831. MNXR192003_c5
   2 MNXM735438 + MNXM738702 + 2 MNXM1107902 → MNXM1 + MNXM5 + 2 MNXM732398  (cytosol_5)
   Genes: HLX47_RS06995

21832. MNXR149059_c5
   MNXM1 + MNXM738702 + MNXM728716 → MNXM5 + MNXM728621  (cytosol_5)
   Genes: HLX47_RS06920 or HLX47_RS10465

21833. MNXR147413_c5
   MNXM5 + MNXM731619 → MNXM1 + MNXM738702 + MNXM1105946  (cytosol_5)
   Genes: HLX47_RS08225

21834. MNXR145167_c5_r
   MNXM1 + MNXM10 + MNXM1105946 → MNXM8 + MNXM729189  (cytosol_5)
   Genes: HLX47_RS06930

21835. MNXR145167_c5
   MNXM8 + MNXM729189 → MNXM1 + MNXM10 + MNXM1105946  (cytosol_5)
   Genes: HLX47_RS06930

21836. MNXR96232_c5_r
   MNXM1 + MNXM10 + MNXM729595 → MNXM8 + MNXM1104965  (cytosol_5)
   Genes: HLX47_RS09285

21837. MNXR100289_c5
   MNXM8 + 2 MNXM741173 → MNXM1 + MNXM10 + MNXM20 + MNXM37  (cytosol_5)
   Genes: HLX47_RS05010 or HLX47_RS07845 or HLX47_RS07840

21838. MNXR96327_c5_r
   MNXM1 + MNXM10 + MNXM664 → MNXM8 + MNXM2757  (cytosol_5)
   Genes: HLX47_RS13385

21839. MNXR134334_c5
   MNXM8 + MNXM2757 → MNXM1 + MNXM10 + MNXM1137655  (cytosol_5)
   Genes: HLX47_RS13385

21840. MNXR155846_c5_r
   MNXM1 + MNXM10 + MNXM736417 + MNXM300 → MNXM8 + H2O + MNXM464  (cytosol_5)

21841. MNXR100097_c5
   MNXM8 + 2 MNXM490899 → MNXM1 + MNXM10 + MNXM729383  (cytosol_5)
   Genes: HLX47_RS07445

21842. MNXR188214_c5_r
   MNXM1 + MNXM10 + MNXM1104585 → MNXM8 + MNXM1104693  (cytosol_5)
   Genes: HLX47_RS01270 or HLX47_RS02705 or HLX47_RS06930

21843. MNXR145755_c5
   MNXM8 + H2O → 2 MNXM1 + MNXM728294 + MNXM355  (cytosol_5)
   Genes: HLX47_RS09845

21844. MNXR135077_c5
   6 MNXM1 + MNXM726339 + 6 MNXM169 → 3 H2O + MNXM124865 + 6 MNXM178  (cytosol_5)
   Genes: HLX47_RS07090

21845. MNXR97007_c5
   MNXM418 + MNXM124865 → MNXM26 + MNXM738068  (cytosol_5)
   Genes: HLX47_RS08765

21846. MNXR134353_c5_r
   MNXM1 + MNXM26 + MNXM729663 → MNXM738068 + MNXM739517  (cytosol_5)
   Genes: HLX47_RS06980 or HLX47_RS06975

21847. MNXR188696_c5
   MNXM738068 + MNXM1103718 + MNXM735771 → MNXM1 + MNXM11 + MNXM1103302 + MNXM730898  (cytosol_5)
   Genes: HLX47_RS09620

21848. MNXR136257_c5_r
   MNXM1103302 + MNXM11398 → MNXM66 + MNXM8382  (cytosol_5)
   Genes: HLX47_RS08210

21849. MNXR99894_c5
   H2O + MNXM66 → MNXM9 + MNXM89612  (cytosol_5)
   Genes: HLX47_RS06000

21850. MNXR100326_c5
   MNXM8 + MNXM89612 → MNXM1 + MNXM10 + MNXM460  (cytosol_5)
   Genes: HLX47_RS00235

21851. MNXR191290_c5_r
   MNXM1 + MNXM10 + MNXM1107898 → MNXM8 + MNXM90126  (cytosol_5)
   Genes: HLX47_RS12020

21852. MNXR101898_c5
   MNXM8 + MNXM738702 → MNXM10 + MNXM5  (cytosol_5)
   Genes: HLX47_RS10080

21853. MNXR145528_c5_r
   MNXM1 + MNXM10 + MNXM731183 → MNXM8 + MNXM1045  (cytosol_5)

21854. MNXR138624_c5
   MNXM1045 → H2O + MNXM440  (cytosol_5)
   Genes: HLX47_RS05125

21855. MNXR138209_c5
   MNXM3 + MNXM440 → MNXM1 + MNXM40333 + MNXM649  (cytosol_5)
   Genes: HLX47_RS01545 or HLX47_RS07015

21856. MNXR147292_c5
   MNXM1 + MNXM738702 + MNXM162559 → MNXM5 + MNXM729096  (cytosol_5)
   Genes: HLX47_RS10465

21857. MNXR147860_c5
   MNXM5 + MNXM740827 → MNXM1 + MNXM738702 + MNXM733553  (cytosol_5)
   Genes: HLX47_RS00735

21858. MNXR147394_c5
   MNXM1 + MNXM282 + MNXM741393 → MNXM729066 + MNXM38125  (cytosol_5)
   Genes: HLX47_RS07615

21859. MNXR147394_c5_r
   MNXM729066 + MNXM38125 → MNXM1 + MNXM282 + MNXM741393  (cytosol_5)
   Genes: HLX47_RS07615

21860. MNXR147928_c5
   MNXM1 + H2O + MNXM726964 → MNXM23 + MNXM729302 + MNXM96537  (cytosol_5)
   Genes: HLX47_RS05365 or HLX47_RS05875 or HLX47_RS06980 or HLX47_RS06975

21861. MNXR96943_c5_r
   MNXM23 + MNXM729302 + MNXM735173 → H2O + MNXM927  (cytosol_5)
   Genes: HLX47_RS05365 or HLX47_RS05875 or HLX47_RS06980 or HLX47_RS06975

21862. MNXR96943_c5
   H2O + MNXM927 → MNXM23 + MNXM729302 + MNXM735173  (cytosol_5)
   Genes: HLX47_RS05365 or HLX47_RS05875 or HLX47_RS06980 or HLX47_RS06975

21863. MNXR145550_c5_r
   MNXM25 + MNXM23 → MNXM1108543  (cytosol_5)

21864. MNXR146939_c5_r
   MNXM23 + MNXM69 → MNXM1106168  (cytosol_5)
   Genes: HLX47_RS09995

21865. MNXR146939_c5
   MNXM1106168 → MNXM23 + MNXM69  (cytosol_5)
   Genes: HLX47_RS09995

21866. MNXR173256_c5_r
   MNXM23 + MNXM1105881 → MNXM1106048  (cytosol_5)
   Genes: HLX47_RS06460

21867. MNXR173256_c5
   MNXM1106048 → MNXM23 + MNXM1105881  (cytosol_5)
   Genes: HLX47_RS06460

21868. MNXR146938_c5_r
   MNXM23 + MNXM69 → MNXM894  (cytosol_5)
   Genes: HLX47_RS05140 and HLX47_RS01550

21869. MNXR146938_c5
   MNXM894 → MNXM23 + MNXM69  (cytosol_5)
   Genes: HLX47_RS05140 and HLX47_RS01550

21870. MNXR104361_c5
   MNXM737787 + MNXM69 → MNXM29 + MNXM392  (cytosol_5)

21871. MNXR100352_c5
   H2O + MNXM735438 + MNXM29 → MNXM729302 + MNXM732620 + MNXM69  (cytosol_5)
   Genes: HLX47_RS13640

21872. MNXR100332_c5
   MNXM1 + MNXM738702 + MNXM69 → MNXM5 + MNXM222  (cytosol_5)
   Genes: HLX47_RS04190 and HLX47_RS10845 and HLX47_RS09305 or HLX47_RS10845 and HLX47_RS04190 and HLX47_RS09305

21873. MNXR100331_c5
   MNXM8 + MNXM222 → MNXM1 + MNXM10 + MNXM69  (cytosol_5)
   Genes: HLX47_RS04190 or HLX47_RS06105

21874. MNXR101439_c5_r
   MNXM1 + MNXM10 + MNXM46 → MNXM8 + MNXM1107192  (cytosol_5)
   Genes: HLX47_RS00800 or HLX47_RS05840

21875. MNXR159576_c5
   MNXM12236 + MNXM1107192 → MNXM46 + MNXM12233  (cytosol_5)
   Genes: HLX47_RS04535

21876. MNXR103099_c5
   MNXM3 + MNXM46 → MNXM13 + MNXM40333 + MNXM73  (cytosol_5)
   Genes: HLX47_RS11415

21877. MNXR96085_c5_r
   MNXM40333 + MNXM1177 → MNXM3 + MNXM1108206  (cytosol_5)
   Genes: HLX47_RS02205 or HLX47_RS08010

21878. MNXR192576_c5
   MNXM3 + MNXM1108206 + MNXM737371 → MNXM1 + MNXM9 + MNXM40333 + MNXM1104647  (cytosol_5)
   Genes: HLX47_RS10230

21879. MNXR189171_c5
   MNXM1104647 → MNXM737340 + MNXM1103365  (cytosol_5)
   Genes: HLX47_RS11655

21880. MNXR189171_c5_r
   MNXM737340 + MNXM1103365 → MNXM1104647  (cytosol_5)
   Genes: HLX47_RS11655

21881. MNXR99639_c5
   MNXM737340 + MNXM558 → MNXM25 + MNXM2178  (cytosol_5)
   Genes: HLX47_RS09860 or HLX47_RS09865

21882. MNXR99882_c5
   MNXM2178 + MNXM66 → MNXM77 + MNXM558  (cytosol_5)
   Genes: HLX47_RS08105

21883. MNXR146573_c5
   MNXM77 → MNXM739945  (cytosol_5)
   Genes: HLX47_RS00350

21884. MNXR153517_c5_r
   MNXM77 + MNXM739945 → MNXM1106095  (cytosol_5)
   Genes: HLX47_RS05560 or HLX47_RS12200

21885. MNXR153519_c5
   MNXM1106095 → MNXM77 + MNXM739946  (cytosol_5)
   Genes: HLX47_RS05560

21886. MNXR146574_c5
   MNXM739946 → MNXM77  (cytosol_5)
   Genes: HLX47_RS00350

21887. MNXR191073_c5_r
   MNXM435 + MNXM77 → MNXM1104787  (cytosol_5)
   Genes: HLX47_RS12200

21888. MNXR150328_c5
   H2O + MNXM1104787 → MNXM9 + MNXM1105810  (cytosol_5)
   Genes: HLX47_RS06000 or HLX47_RS07990

21889. MNXR103114_c5
   MNXM3 + MNXM9 → MNXM11 + MNXM40333  (cytosol_5)
   Genes: HLX47_RS05035

21890. MNXR190870_c5_r
   MNXM40333 + MNXM1102191 → MNXM3 + MNXM1103302  (cytosol_5)
   Genes: HLX47_RS02615

21891. MNXR136258_c5_r
   MNXM1103302 + MNXM11396 → MNXM66 + MNXM8381  (cytosol_5)
   Genes: HLX47_RS08210

21892. MNXR102591_c5
   MNXM736325 + MNXM66 → MNXM1 + MNXM1103302 + MNXM5271  (cytosol_5)

21893. MNXR136259_c5_r
   MNXM1103302 + MNXM11360 → MNXM66 + MNXM8378  (cytosol_5)
   Genes: HLX47_RS08210

21894. MNXR145990_c5
   MNXM736316 + MNXM66 → MNXM1 + MNXM1103302 + MNXM739994  (cytosol_5)

21895. MNXR136260_c5_r
   MNXM1103302 + MNXM11394 → MNXM66 + MNXM8380  (cytosol_5)
   Genes: HLX47_RS08210

21896. MNXR135017_c5
   MNXM12236 + MNXM66 → MNXM77 + MNXM89812  (cytosol_5)
   Genes: HLX47_RS08105

21897. MNXR146784_c5_r
   MNXM77 + MNXM258 → MNXM507505  (cytosol_5)
   Genes: HLX47_RS05560 or HLX47_RS12200

21898. MNXR146784_c5
   MNXM507505 → MNXM77 + MNXM258  (cytosol_5)
   Genes: HLX47_RS05560 or HLX47_RS12200

21899. MNXR97218_c5
   H2O + MNXM73 + MNXM258 → MNXM9 + MNXM1219  (cytosol_5)
   Genes: HLX47_RS11175

21900. MNXR153354_c5
   MNXM1219 → MNXM9 + MNXM736874  (cytosol_5)
   Genes: HLX47_RS02565

21901. MNXR153359_c5
   MNXM736874 → H2O + MNXM611  (cytosol_5)
   Genes: HLX47_RS00110 or HLX47_RS07010 or HLX47_RS10590

21902. MNXR195432_c5
   MNXM611 → H2O + MNXM1137688  (cytosol_5)

21903. MNXR195373_c5
   MNXM735438 + MNXM1137688 → 2 MNXM1 + MNXM1134  (cytosol_5)

21904. MNXR148215_c5
   MNXM1 + H2O + MNXM726955 → MNXM23 + MNXM729302 + MNXM161585  (cytosol_5)
   Genes: HLX47_RS05365 or HLX47_RS05875 or HLX47_RS06980 or HLX47_RS06975

21905. MNXR153597_c5_r
   MNXM729302 + MNXM1287 → H2O + MNXM496  (cytosol_5)

21906. MNXR153597_c5
   H2O + MNXM496 → MNXM729302 + MNXM1287  (cytosol_5)

21907. MNXR101945_c5
   H2O + MNXM1287 → MNXM741173 + MNXM39  (cytosol_5)
   Genes: HLX47_RS06880

21908. rxn90014_c5
   MNXM1 + MNXM1103718 + MNXM39 → H2O + MNXM13 + MNXM360  (cytosol_5)
   Genes: HLX47_RS08945

21909. MNXR97203_c5
   H2O + MNXM360 → MNXM1 + MNXM11 + MNXM266  (cytosol_5)
   Genes: HLX47_RS08805

21910. MNXR145079_c5
   MNXM1 + MNXM738702 + MNXM731037 → MNXM5 + MNXM1453 + MNXM90886  (cytosol_5)
   Genes: HLX47_RS03530

21911. MNXR111261_c5
   H2O + MNXM5 + MNXM2483 → 2 MNXM1 + MNXM738702 + MNXM737  (cytosol_5)
   Genes: HLX47_RS11710

21912. MNXR148574_c5
   MNXM1 + MNXM741393 + MNXM735848 → MNXM729066 + MNXM2091  (cytosol_5)
   Genes: HLX47_RS07615

21913. MNXR148574_c5_r
   MNXM729066 + MNXM2091 → MNXM1 + MNXM741393 + MNXM735848  (cytosol_5)
   Genes: HLX47_RS07615

21914. MNXR149041_c5
   MNXM1 + MNXM741393 + MNXM2429 → MNXM729066 + MNXM737599  (cytosol_5)
   Genes: HLX47_RS07615

21915. MNXR149041_c5_r
   MNXM729066 + MNXM737599 → MNXM1 + MNXM741393 + MNXM2429  (cytosol_5)
   Genes: HLX47_RS07615

21916. MNXR149254_c5
   MNXM1 + MNXM733503 + MNXM2228 → MNXM162270 + MNXM737233  (cytosol_5)
   Genes: HLX47_RS05425 or HLX47_RS10385

21917. MNXR149638_c5
   MNXM1 + MNXM735438 + MNXM738702 + MNXM2787 → H2O + MNXM5 + MNXM4499  (cytosol_5)
   Genes: HLX47_RS12745

21918. MNXR95746_c5
   H2O + MNXM5 + MNXM518 → 2 MNXM1 + MNXM738702 + MNXM383  (cytosol_5)
   Genes: HLX47_RS02115 or HLX47_RS05275 or HLX47_RS05540 or HLX47_RS05580 or HLX47_RS12220 or HLX47_RS13135 or HLX47_RS13245 or HLX47_RS13790

21919. MNXR192222_c5
   MNXM1 + MNXM9 + MNXM728364 → MNXM1103285 + MNXM739961  (cytosol_5)
   Genes: HLX47_RS09260

21920. MNXR150090_c5
   MNXM1 + 2 H2O + MNXM2709 → MNXM729302 + MNXM737266  (cytosol_5)
   Genes: HLX47_RS01905

21921. MNXR145813_c5_r
   MNXM729302 + MNXM733981 → MNXM1 + 2 H2O + MNXM5613  (cytosol_5)
   Genes: HLX47_RS01905

21922. MNXR94943_c5
   MNXM1 + MNXM738702 + MNXM6837 → MNXM5 + MNXM5389  (cytosol_5)
   Genes: HLX47_RS12600

21923. MNXR94878_c5
   MNXM5389 → H2O + MNXM5959  (cytosol_5)
   Genes: HLX47_RS12335

21924. MNXR135778_c5
   MNXM1 + MNXM738702 + MNXM5959 → MNXM5 + MNXM5679  (cytosol_5)
   Genes: HLX47_RS10465

21925. MNXR135777_c5_r
   MNXM8 + MNXM5679 → MNXM1 + MNXM10 + MNXM5959  (cytosol_5)
   Genes: HLX47_RS10465

21926. MNXR146244_c5_r
   MNXM1 + MNXM10 + MNXM735687 → MNXM8 + MNXM1820  (cytosol_5)

21927. MNXR146245_c5
   MNXM8 + MNXM1820 → MNXM1 + MNXM10 + MNXM735688  (cytosol_5)
   Genes: HLX47_RS04615

21928. MNXR191291_c5_r
   MNXM1 + MNXM10 + MNXM1107898 → MNXM8 + MNXM1104463  (cytosol_5)

21929. MNXR106430_c5
   MNXM8 + H2O + MNXM310 → 2 MNXM1 + MNXM10 + MNXM23  (cytosol_5)
   Genes: HLX47_RS02115 or HLX47_RS05275 or HLX47_RS05540 or HLX47_RS05580 or HLX47_RS06180 or HLX47_RS12220 or HLX47_RS13135 or HLX47_RS13245 or HLX47_RS13790

21930. MNXR100289_c5_r
   MNXM1 + MNXM10 + MNXM20 + MNXM37 → MNXM8 + 2 MNXM741173  (cytosol_5)
   Genes: HLX47_RS05010 or HLX47_RS07845 or HLX47_RS07840

21931. MNXR95852_c5
   MNXM741173 + MNXM1456 → MNXM20 + MNXM1482  (cytosol_5)
   Genes: (HLX47_RS00640 and HLX47_RS05070) or (HLX47_RS05070 and HLX47_RS05060)

21932. MNXR100642_c5
   H2O + MNXM1482 → MNXM9 + MNXM1281  (cytosol_5)
   Genes: HLX47_RS09885

21933. MNXR100587_c5
   2 MNXM8 + H2O + MNXM1281 → 3 MNXM1 + 2 MNXM10 + MNXM1107769  (cytosol_5)
   Genes: HLX47_RS05055

21934. MNXR101898_c5_r
   MNXM10 + MNXM5 → MNXM8 + MNXM738702  (cytosol_5)
   Genes: HLX47_RS10080

21935. MNXR102006_c5
   MNXM735438 + MNXM738702 + MNXM739527 → H2O + MNXM5 + MNXM727823  (cytosol_5)
   Genes: HLX47_RS11680

21936. MNXR111838_c5
   H2O + MNXM5 + MNXM2968 → 2 MNXM1 + MNXM738702 + MNXM5656  (cytosol_5)
   Genes: HLX47_RS02115 or HLX47_RS05275 or HLX47_RS05540 or HLX47_RS05580 or HLX47_RS12220 or HLX47_RS13135 or HLX47_RS13245 or HLX47_RS13790

21937. MNXR135711_c5
   MNXM1 + MNXM731940 + MNXM5086 → MNXM13 + MNXM740696 + MNXM6837  (cytosol_5)
   Genes: HLX47_RS10575

21938. MNXR135718_c5
   MNXM3 + MNXM740696 + MNXM900 → 2 MNXM1 + MNXM11 + MNXM728294 + MNXM162372  (cytosol_5)
   Genes: HLX47_RS12595

21939. MNXR135727_c5
   MNXM91047 + MNXM162372 → MNXM90510 + MNXM740696  (cytosol_5)

21940. MNXR151219_c5
   MNXM3 + MNXM402 + MNXM740696 → MNXM1 + MNXM11 + MNXM728294 + MNXM726235  (cytosol_5)
   Genes: HLX47_RS12595

21941. MNXR135724_c5
   MNXM1 + MNXM1103432 + MNXM726235 → MNXM90509 + MNXM740696  (cytosol_5)

21942. MNXR135716_c5
   MNXM3 + MNXM740696 + MNXM83847 → 2 MNXM1 + MNXM11 + MNXM728294 + MNXM1469  (cytosol_5)
   Genes: HLX47_RS12595

21943. MNXR135725_c5
   MNXM91053 + MNXM1469 → MNXM90512 + MNXM740696  (cytosol_5)

21944. MNXR135721_c5
   MNXM3 + MNXM740696 + MNXM1043 → MNXM1 + MNXM11 + MNXM728294 + MNXM728618  (cytosol_5)
   Genes: HLX47_RS12595

21945. MNXR151279_c5
   MNXM1 + MNXM728548 + MNXM734522 → MNXM740696 + MNXM737416  (cytosol_5)

21946. MNXR153303_c5
   MNXM1103718 + MNXM737416 → MNXM1 + MNXM11 + MNXM736330  (cytosol_5)
   Genes: HLX47_RS08330

21947. MNXR135780_c5
   MNXM1 + MNXM738702 + MNXM5960 → MNXM5 + MNXM1469  (cytosol_5)
   Genes: HLX47_RS10465

21948. MNXR135826_c5
   2 MNXM1 + MNXM66 + MNXM1469 → MNXM91053 + MNXM740696  (cytosol_5)
   Genes: HLX47_RS12595

21949. MNXR151279_c5_r
   MNXM740696 + MNXM737416 → MNXM1 + MNXM728548 + MNXM734522  (cytosol_5)

21950. MNXR135782_c5
   MNXM1 + MNXM738702 + MNXM728711 → MNXM5 + MNXM728537  (cytosol_5)
   Genes: HLX47_RS10465

21951. MNXR191122_c5
   MNXM5 + MNXM162 → MNXM20 + MNXM13 + MNXM738702  (cytosol_5)
   Genes: HLX47_RS10950

21952. MNXR102220_c5
   MNXM20 + MNXM741175 → MNXM741173 + MNXM1093051  (cytosol_5)
   Genes: HLX47_RS10710

21953. MNXR153703_c5
   MNXM1093051 → MNXM1 + H2O + MNXM1105060  (cytosol_5)
   Genes: none (spontaneous)

21954. MNXR135784_c5
   MNXM1 + MNXM738702 + MNXM5961 → MNXM5 + MNXM162372  (cytosol_5)
   Genes: HLX47_RS10465

21955. MNXR135783_c5_r
   MNXM8 + MNXM162372 → MNXM1 + MNXM10 + MNXM5961  (cytosol_5)
   Genes: HLX47_RS10465

21956. MNXR190509_c5_r
   MNXM1 + MNXM10 + MNXM1104266 → MNXM8 + MNXM727276 + MNXM75  (cytosol_5)

21957. MNXR147043_c5
   MNXM727276 + MNXM25 + MNXM1103428 → MNXM9 + MNXM1104774 + MNXM1104559  (cytosol_5)
   Genes: HLX47_RS08395 and HLX47_RS08400

21958. MNXR147650_c5_r
   MNXM9 + MNXM1104559 + MNXM1104182 → MNXM1 + MNXM727276 + MNXM1103428 + MNXM1747  (cytosol_5)
   Genes: HLX47_RS08395 and HLX47_RS08400

21959. MNXR189684_c5
   H2O + MNXM1103428 → MNXM1 + MNXM9 + MNXM1104559  (cytosol_5)

21960. MNXR135788_c5
   MNXM1 + MNXM738702 + MNXM5958 → MNXM5 + MNXM728703  (cytosol_5)
   Genes: HLX47_RS10465

21961. MNXR173084_c5
   MNXM5 + MNXM3963 → MNXM20 + MNXM13 + MNXM738702  (cytosol_5)
   Genes: HLX47_RS10950

21962. MNXR126234_c5
   MNXM20 + MNXM741664 → MNXM741173 + MNXM730221  (cytosol_5)
   Genes: HLX47_RS11790 or (HLX47_RS00640 and HLX47_RS05060)

21963. MNXR126234_c5_r
   MNXM741173 + MNXM730221 → MNXM20 + MNXM741664  (cytosol_5)
   Genes: HLX47_RS11790 or (HLX47_RS00640 and HLX47_RS05060)

21964. MNXR104301_c5
   MNXM20 + MNXM729177 → MNXM741173 + MNXM1563  (cytosol_5)
   Genes: HLX47_RS12000

21965. MNXR162393_c5
   MNXM741173 + MNXM541 → MNXM20 + MNXM1094062  (cytosol_5)
   Genes: HLX47_RS11110

21966. MNXR162386_c5
   H2O + MNXM1094062 → MNXM9 + MNXM737787  (cytosol_5)
   Genes: HLX47_RS11120

21967. MNXR103266_c5
   MNXM737787 + MNXM4507 → MNXM1 + MNXM1103302 + MNXM7659  (cytosol_5)

21968. MNXR136285_c5_r
   24 MNXM1 + 24 MNXM1103302 + MNXM5882 → 24 MNXM740148 + MNXM6247  (cytosol_5)
   Genes: HLX47_RS05610 or HLX47_RS13345

21969. MNXR136285_c5
   24 MNXM740148 + MNXM6247 → 24 MNXM1 + 24 MNXM1103302 + MNXM5882  (cytosol_5)
   Genes: HLX47_RS05610 or HLX47_RS13345

21970. MNXR136286_c5_r
   24 MNXM1 + 24 MNXM1103302 + MNXM5827 → 24 MNXM740148 + MNXM6246  (cytosol_5)
   Genes: HLX47_RS05610 or HLX47_RS13345

21971. MNXR136286_c5
   24 MNXM740148 + MNXM6246 → 24 MNXM1 + 24 MNXM1103302 + MNXM5827  (cytosol_5)
   Genes: HLX47_RS05610 or HLX47_RS13345

21972. MNXR136287_c5_r
   24 MNXM1 + 24 MNXM1103302 + MNXM5933 → 24 MNXM740148 + MNXM6248  (cytosol_5)
   Genes: HLX47_RS05610 or HLX47_RS13345

21973. MNXR136287_c5
   24 MNXM740148 + MNXM6248 → 24 MNXM1 + 24 MNXM1103302 + MNXM5933  (cytosol_5)
   Genes: HLX47_RS05610 or HLX47_RS13345

21974. MNXR136288_c5_r
   24 MNXM1 + 24 MNXM1103302 + MNXM5792 → 24 MNXM740148 + MNXM6242  (cytosol_5)
   Genes: HLX47_RS05610 or HLX47_RS13345

21975. MNXR136288_c5
   24 MNXM740148 + MNXM6242 → 24 MNXM1 + 24 MNXM1103302 + MNXM5792  (cytosol_5)
   Genes: HLX47_RS05610 or HLX47_RS13345

21976. MNXR136289_c5_r
   24 MNXM1 + 24 MNXM1103302 + MNXM5622 → 24 MNXM740148 + MNXM6240  (cytosol_5)
   Genes: HLX47_RS05610 or HLX47_RS13345

21977. MNXR136289_c5
   24 MNXM740148 + MNXM6240 → 24 MNXM1 + 24 MNXM1103302 + MNXM5622  (cytosol_5)
   Genes: HLX47_RS05610 or HLX47_RS13345

21978. MNXR136290_c5_r
   24 MNXM1 + 24 MNXM1103302 + MNXM5797 → 24 MNXM740148 + MNXM6245  (cytosol_5)
   Genes: HLX47_RS05610 or HLX47_RS13345

21979. MNXR136290_c5
   24 MNXM740148 + MNXM6245 → 24 MNXM1 + 24 MNXM1103302 + MNXM5797  (cytosol_5)
   Genes: HLX47_RS05610 or HLX47_RS13345

21980. MNXR136291_c5_r
   24 MNXM1 + 24 MNXM1103302 + MNXM5794 → 24 MNXM740148 + MNXM6244  (cytosol_5)
   Genes: HLX47_RS05610 or HLX47_RS13345

21981. MNXR136291_c5
   24 MNXM740148 + MNXM6244 → 24 MNXM1 + 24 MNXM1103302 + MNXM5794  (cytosol_5)
   Genes: HLX47_RS05610 or HLX47_RS13345

21982. MNXR136292_c5_r
   24 MNXM1 + 24 MNXM1103302 + MNXM5623 → 24 MNXM740148 + MNXM6241  (cytosol_5)
   Genes: HLX47_RS05610 or HLX47_RS13345

21983. MNXR136292_c5
   24 MNXM740148 + MNXM6241 → 24 MNXM1 + 24 MNXM1103302 + MNXM5623  (cytosol_5)
   Genes: HLX47_RS05610 or HLX47_RS13345

21984. MNXR136293_c5_r
   24 MNXM1 + 24 MNXM1103302 + MNXM5793 → 24 MNXM740148 + MNXM6243  (cytosol_5)
   Genes: HLX47_RS05610 or HLX47_RS13345

21985. MNXR136293_c5
   24 MNXM740148 + MNXM6243 → 24 MNXM1 + 24 MNXM1103302 + MNXM5793  (cytosol_5)
   Genes: HLX47_RS05610 or HLX47_RS13345

21986. MNXR145330_c5
   MNXM1 + MNXM1104266 + MNXM731940 → MNXM727276 + MNXM13 + MNXM727386  (cytosol_5)
   Genes: HLX47_RS10580

21987. MNXR188437_c5
   MNXM8 + MNXM727276 + MNXM305 → MNXM10 + MNXM13 + MNXM1106156  (cytosol_5)
   Genes: HLX47_RS02115 or HLX47_RS05275 or HLX47_RS05540 or HLX47_RS05580 or HLX47_RS06180 or HLX47_RS12220 or HLX47_RS13245 or HLX47_RS13790

21988. MNXR188816_c5_r
   MNXM1 + MNXM10 + MNXM20 + MNXM1106164 → MNXM8 + H2O + MNXM735171  (cytosol_5)
   Genes: HLX47_RS11025

21989. MNXR188816_c5
   MNXM8 + H2O + MNXM735171 → MNXM1 + MNXM10 + MNXM20 + MNXM1106164  (cytosol_5)
   Genes: HLX47_RS11025

21990. MNXR146382_c5_r
   MNXM1 + MNXM10 + MNXM729613 → MNXM8 + MNXM736685  (cytosol_5)
   Genes: HLX47_RS06420

21991. MNXR146382_c5
   MNXM8 + MNXM736685 → MNXM1 + MNXM10 + MNXM729613  (cytosol_5)
   Genes: HLX47_RS06420

21992. MNXR190916_c5_r
   MNXM1 + MNXM10 + MNXM281 → MNXM8 + MNXM1103936  (cytosol_5)
   Genes: HLX47_RS02395 and HLX47_RS05760 or HLX47_RS09260 or HLX47_RS11125

21993. MNXR166698_c5
   2 MNXM1 + MNXM1103936 + MNXM1094915 → H2O + MNXM511 + MNXM1104522  (cytosol_5)
   Genes: HLX47_RS10200

21994. MNXR166698_c5_r
   H2O + MNXM511 + MNXM1104522 → 2 MNXM1 + MNXM1103936 + MNXM1094915  (cytosol_5)
   Genes: HLX47_RS10200

21995. MNXR165700_c5_r
   MNXM1 + MNXM1103936 + MNXM1094915 → MNXM1102376 + MNXM1104522  (cytosol_5)
   Genes: HLX47_RS10200

21996. MNXR188454_c5_r
   MNXM1 + MNXM1102376 → H2O + MNXM511  (cytosol_5)
   Genes: HLX47_RS10245 or HLX47_RS11150

21997. MNXR188456_c5_r
   MNXM738702 + MNXM511 → MNXM5 + MNXM1102150  (cytosol_5)
   Genes: HLX47_RS10245

21998. MNXR188117_c5_r
   H2O + MNXM29 + MNXM1102150 → MNXM1103936 + MNXM737787  (cytosol_5)
   Genes: HLX47_RS12265

21999. MNXR190914_c5_r
   MNXM5 + MNXM1103936 → MNXM1 + MNXM738702 + MNXM281  (cytosol_5)
   Genes: HLX47_RS02395 or HLX47_RS07045

22000. MNXR152841_c5
   MNXM1 + MNXM735438 + MNXM1104352 → MNXM732620 + MNXM1104783  (cytosol_5)
   Genes: HLX47_RS06925

22001. MNXR190956_c5_r
   H2O + MNXM1104783 → MNXM1103315  (cytosol_5)
   Genes: HLX47_RS06930

22002. MNXR190956_c5
   MNXM1103315 → H2O + MNXM1104783  (cytosol_5)
   Genes: HLX47_RS06930

22003. MNXR188212_c5
   MNXM8 + MNXM1103315 → MNXM1 + MNXM10 + MNXM1104572  (cytosol_5)
   Genes: HLX47_RS06930

22004. MNXR100326_c5_r
   MNXM1 + MNXM10 + MNXM460 → MNXM8 + MNXM89612  (cytosol_5)
   Genes: HLX47_RS00235

22005. MNXR95709_c5_r
   MNXM8 + MNXM89612 → MNXM1 + MNXM10 + MNXM435  (cytosol_5)
   Genes: HLX47_RS04565 or HLX47_RS12785 or HLX47_RS13120

22006. MNXR191943_c5_r
   MNXM1 + MNXM10 + MNXM1108073 → MNXM8 + MNXM9 + MNXM739946  (cytosol_5)
   Genes: HLX47_RS00360 or HLX47_RS03600

22007. MNXR191943_c5
   MNXM8 + MNXM9 + MNXM739946 → MNXM1 + MNXM10 + MNXM1108073  (cytosol_5)
   Genes: HLX47_RS00360 or HLX47_RS03600

22008. MNXR153111_c5_r
   MNXM1 + MNXM10 + MNXM1104300 → MNXM8 + MNXM727276 + MNXM1017  (cytosol_5)

22009. MNXR153111_c5
   MNXM8 + MNXM727276 + MNXM1017 → MNXM1 + MNXM10 + MNXM1104300  (cytosol_5)

22010. MNXR151467_c5_r
   MNXM1 + MNXM10 + MNXM730221 → MNXM8 + MNXM726662  (cytosol_5)
   Genes: HLX47_RS06105

22011. MNXR151467_c5
   MNXM8 + MNXM726662 → MNXM1 + MNXM10 + MNXM730221  (cytosol_5)
   Genes: HLX47_RS06105

22012. MNXR96365_c5_r
   2 MNXM1 + MNXM10 + MNXM217 → MNXM8 + H2O + MNXM371  (cytosol_5)
   Genes: HLX47_RS02115 or HLX47_RS05275 or HLX47_RS05540 or HLX47_RS05580 or HLX47_RS06180 or HLX47_RS12220 or HLX47_RS13135 or HLX47_RS13245 or HLX47_RS13790

22013. MNXR96365_c5
   MNXM8 + H2O + MNXM371 → 2 MNXM1 + MNXM10 + MNXM217  (cytosol_5)
   Genes: HLX47_RS02115 or HLX47_RS05275 or HLX47_RS05540 or HLX47_RS05580 or HLX47_RS06180 or HLX47_RS12220 or HLX47_RS13135 or HLX47_RS13245 or HLX47_RS13790

22014. MNXR138245_c5_r
   MNXM1 + MNXM10 + MNXM1709 → MNXM8 + MNXM440  (cytosol_5)
   Genes: HLX47_RS01515 or HLX47_RS05115

22015. MNXR138245_c5
   MNXM8 + MNXM440 → MNXM1 + MNXM10 + MNXM1709  (cytosol_5)
   Genes: HLX47_RS01515 or HLX47_RS05115

22016. MNXR94902_c5_r
   MNXM1 + MNXM10 + MNXM244 → MNXM8 + MNXM872  (cytosol_5)
   Genes: HLX47_RS05585

22017. MNXR94902_c5
   MNXM8 + MNXM872 → MNXM1 + MNXM10 + MNXM244  (cytosol_5)
   Genes: HLX47_RS05585

22018. MNXR107157_c5_r
   MNXM1 + MNXM10 + MNXM461 → MNXM8 + MNXM740330  (cytosol_5)
   Genes: HLX47_RS00735

22019. MNXR107157_c5
   MNXM8 + MNXM740330 → MNXM1 + MNXM10 + MNXM461  (cytosol_5)
   Genes: HLX47_RS00735

22020. MNXR97842_c5_r
   2 MNXM1 + MNXM10 + MNXM1407 → MNXM8 + H2O + MNXM258  (cytosol_5)
   Genes: HLX47_RS00360 or HLX47_RS03600

22021. MNXR97842_c5
   MNXM8 + H2O + MNXM258 → 2 MNXM1 + MNXM10 + MNXM1407  (cytosol_5)
   Genes: HLX47_RS00360 or HLX47_RS03600

22022. MNXR146765_c5_r
   MNXM1 + MNXM10 + MNXM731281 → MNXM8 + MNXM737068  (cytosol_5)
   Genes: HLX47_RS06420

22023. MNXR146765_c5
   MNXM8 + MNXM737068 → MNXM1 + MNXM10 + MNXM731281  (cytosol_5)
   Genes: HLX47_RS06420

22024. MNXR151636_c5_r
   MNXM1 + MNXM10 + MNXM727819 → MNXM8 + MNXM740330  (cytosol_5)
   Genes: HLX47_RS04615

22025. MNXR151636_c5
   MNXM8 + MNXM740330 → MNXM1 + MNXM10 + MNXM727819  (cytosol_5)
   Genes: HLX47_RS04615

22026. MNXR147471_c5_r
   MNXM1 + MNXM10 + MNXM315 → MNXM8 + MNXM1100481  (cytosol_5)
   Genes: HLX47_RS06105

22027. MNXR147471_c5
   MNXM8 + MNXM1100481 → MNXM1 + MNXM10 + MNXM315  (cytosol_5)
   Genes: HLX47_RS06105

22028. MNXR146215_c5_r
   2 MNXM1 + MNXM10 + MNXM1107683 → MNXM8 + H2O + MNXM1105990  (cytosol_5)
   Genes: HLX47_RS02115 or HLX47_RS05275 or HLX47_RS05540 or HLX47_RS05580 or HLX47_RS12220 or HLX47_RS13135 or HLX47_RS13245 or HLX47_RS13790

22029. MNXR146215_c5
   MNXM8 + H2O + MNXM1105990 → 2 MNXM1 + MNXM10 + MNXM1107683  (cytosol_5)
   Genes: HLX47_RS02115 or HLX47_RS05275 or HLX47_RS05540 or HLX47_RS05580 or HLX47_RS12220 or HLX47_RS13135 or HLX47_RS13245 or HLX47_RS13790

22030. MNXR189842_c5_r
   MNXM1 + MNXM10 + MNXM1105990 → MNXM8 + MNXM1102094  (cytosol_5)
   Genes: HLX47_RS13120

22031. MNXR189842_c5
   MNXM8 + MNXM1102094 → MNXM1 + MNXM10 + MNXM1105990  (cytosol_5)
   Genes: HLX47_RS13120

22032. MNXR97399_c5_r
   MNXM1 + MNXM10 + MNXM617 → MNXM8 + MNXM281  (cytosol_5)
   Genes: HLX47_RS02395 and HLX47_RS05760 or HLX47_RS09260 or HLX47_RS11125

22033. MNXR103352_c5
   MNXM8 + H2O + MNXM1093051 → 2 MNXM1 + MNXM10 + MNXM741173  (cytosol_5)
   Genes: HLX47_RS02115 or HLX47_RS05275 or HLX47_RS05540 or HLX47_RS05580 or HLX47_RS06180 or HLX47_RS12220 or HLX47_RS13135 or HLX47_RS13245 or HLX47_RS13790

22034. MNXR195417_c5_r
   MNXM1 + MNXM10 + MNXM1467 → MNXM8 + MNXM1137655  (cytosol_5)
   Genes: HLX47_RS12745

22035. MNXR150554_c5
   MNXM8 + MNXM727276 + MNXM1137655 → MNXM1 + MNXM10 + MNXM1104266 + MNXM75  (cytosol_5)
   Genes: HLX47_RS02785 or HLX47_RS10080 and HLX47_RS02775 or HLX47_RS10090

22036. MNXR195419_c5_r
   MNXM1 + MNXM10 + MNXM1137655 → MNXM8 + MNXM3413  (cytosol_5)
   Genes: HLX47_RS12745

22037. MNXR195419_c5
   MNXM8 + MNXM3413 → MNXM1 + MNXM10 + MNXM1137655  (cytosol_5)
   Genes: HLX47_RS12745

22038. MNXR147647_c5_r
   MNXM1 + MNXM10 + MNXM1637 → MNXM8 + MNXM1105737  (cytosol_5)
   Genes: HLX47_RS04960

22039. MNXR147647_c5
   MNXM8 + MNXM1105737 → MNXM1 + MNXM10 + MNXM1637  (cytosol_5)
   Genes: HLX47_RS04960

22040. MNXR101008_c5_r
   MNXM1 + MNXM10 + MNXM310 → MNXM8 + MNXM909  (cytosol_5)
   Genes: HLX47_RS00735 or HLX47_RS02200 or HLX47_RS11400

22041. MNXR100782_c5
   MNXM8 + MNXM89661 → MNXM10 + MNXM20 + MNXM13  (cytosol_5)
   Genes: HLX47_RS10950 or HLX47_RS11940

22042. MNXR152942_c5_r
   MNXM1 + MNXM10 + MNXM310 → MNXM8 + MNXM732881  (cytosol_5)
   Genes: HLX47_RS00735

22043. MNXR152942_c5
   MNXM8 + MNXM732881 → MNXM1 + MNXM10 + MNXM310  (cytosol_5)
   Genes: HLX47_RS00735